One subsystem of EMBL GEMs Bacillus pumilus SH B9, a genome-scale metabolic model of Bacillus pumilus SH B9: 8 reactions and 9 genes.
The model file names no subsystems; reactions are grouped by the subsystem or pathway that their identifiers have in BiGG, VMH, KEGG or MetaCyc, so a group may be only a fragment of its pathway.

1. Phosphoglycerate dehydrogenase, EC 1.1.1.95
   3-Phospho-D-glycerate + NAD+ → 3-Phosphohydroxypyruvate + H+ + NADH  (cytosol)
   Genes: WP_058014789.1

2. Phosphoserine transaminase, EC 2.6.1.52
   3-Phosphohydroxypyruvate + L-Glutamate → 2-Oxoglutarate + O-Phospho-L-serine  (cytosol)
   Genes: WP_061407259.1

3. Phosphoserine phosphatase (L-serine), EC 3.1.3.3
   H2O + O-Phospho-L-serine → Phosphate + L-Serine  (cytosol)
   Genes: WP_003214034.1

4. Glycine hydroxymethyltransferase, reversible, EC 2.1.2.1
   L-Serine + 5,6,7,8-Tetrahydrofolate ⇌ Glycine + H2O + 5,10-Methylenetetrahydrofolate  (cytosol)
   Genes: WP_012011552.1

5. Glycine C-acetyltransferase, EC 2.3.1.37
   Acetyl-CoA + Glycine ⇌ L-2-Amino-3-oxobutanoate + CoA  (cytosol)
   Genes: WP_058013939.1

6. L-serine deaminase, EC 4.3.1.19
   L-Serine → Ammonium + Pyruvate  (cytosol)
   Genes: WP_012009925.1 and WP_058014012.1

7. Sarcosine oxidase, EC 1.5.3.1
   H2O + O2 + Sarcosine → Formaldehyde + Glycine + Hydrogen peroxide  (cytosol)
   Genes: WP_061407369.1

8. L-threonine dehydrogenase, EC 1.1.1.103
   NAD+ + L-Threonine → L-2-Amino-3-oxobutanoate + H+ + NADH  (cytosol)
   Genes: WP_058013940.1

Genes: WP_012011552.1, WP_058013939.1, WP_058014789.1, WP_061407259.1, WP_003214034.1, WP_061407369.1, WP_012009925.1, WP_058014012.1, WP_058013940.1

Subsystem: Glycine and Serine Metabolism